Glycerophospholipid metabolism in Segniliparus rugosus ATCC BAA-974
Subsystem of 679197.3 (emmamglass/ProbioticsAndWomensHealth), a genome-scale metabolic model of Segniliparus rugosus ATCC BAA-974. It holds 16 reactions and 20 genes.
The model file names no subsystems; reactions are grouped by the subsystem or pathway that their identifiers have in BiGG, VMH, KEGG or MetaCyc, so a group may be only a fragment of its pathway.
Identifiers like srt:Srot_2219 are KEGG genes, often of other species, which seem to stand in for this genome's matching genes.

reaction | equation | compartment | EC | gene rule | PMID
rxn07267_c: cardiolipin synthase | 2 Phosphatidylglycerol ⇌ Cardiolipin + Glycerol | cytosol | 2.7.8.- | srt:Srot_2219 | -
rxn06081_c: Cdp-Diacylglycerol:Phosphatidylglycerol 3-Phosphatidyltransferase | CDP-diacylglycerol + Phosphatidylglycerol ⇌ Cardiolipin + CMP + H+ | cytosol | 2.7.8.- | srt:Srot_2274 | -
rxn15943_c: S-adenosylmethionine:diacylglycerylhomoserine N-methyltransferase (diacylglyceryl-N,N,N-trimethylhomoserine-forming) | DGHS + 3 S-Adenosyl-L-methionine ⇌ DGTS + 3 S-Adenosyl-homocysteine + 3 H+ | cytosol | - | bmed:GYM46_08840 | -
rxn06091_c: S-Adenosyl-L-methionine:phosphatidylethanolamine N-methyltransferase | S-Adenosyl-L-methionine + Phosphatidylethanolamine ⇌ Phosphatidyl-N-methylethanolamine + S-Adenosyl-homocysteine + H+ | cytosol | 2.1.1.17 | chri:DK842_09400 | -
rxn32753_c: S-Adenosyl-L-Methionine:Phosphatidyl-N-Dimethylethanolamine N-Methyltransferase | Phosphatidyl-N-dimethylethanolamine + S-Adenosyl-L-methionine ⇌ Lecithin + S-Adenosyl-homocysteine + H+ | cytosol | 2.1.1.71 | chri:DK842_09400 | -
rxn33063_c: Phosphatidyl-N-Methylethanolamine N-Methyltransferase | S-Adenosyl-L-methionine + Phosphatidyl-N-methylethanolamine ⇌ S-Adenosyl-homocysteine + H+ + Phosphatidyl-N-dimethylethanolamine | cytosol | 2.1.1.71 | chri:DK842_09400 | -
rxn29959_c: Glycerophosphodiester phosphodiesterase (Glycerophosphoethanolamine) | Glycerophosphoethanolamine + H2O → Aminoethanol + H+ + Glycerol-3-phosphate | cytosol | 3.1.4.2, 3.1.4.46 | srt:Srot_2962 or srt:Srot_0146 or srt:Srot_2881 or srt:Srot_2066 or srt:Srot_1789 | -
rxn28327_c: RXN-6841 | FAD + Glycerol-3-phosphate ⇌ Glycerone-phosphate + FADH2 | cytosol | 1.1.5.3, 1.1.99.5 | srt:Srot_0759 or rrz:CS378_01675 | -
rxn37873_c: 1.1.1.8-RXN | NAD + Glycerol-3-phosphate ⇌ NADH + H+ + Glycerone-phosphate | cytosol | 1.1.1.8, 1.1.1.94 | srt:Srot_0989 | -
rxn31786_c: Glycerol-3-Phosphate Dehydrogenase (Nad(P)+)-(Nadp) | NADP + Glycerol-3-phosphate ⇌ NADPH + H+ + Glycerone-phosphate | cytosol | 1.1.1.94 | srt:Srot_0989 | -
rxn06045_c: CDPdiacylglycerol:sn-glycerol-3-phosphate 3-phosphatidyltransferase | CDP-diacylglycerol + Glycerol-3-phosphate ⇌ Phosphatidylglycerophosphate + CMP + H+ | cytosol | 2.7.8.5 | srt:Srot_1806 or srt:Srot_0930 | -
rxn06079_c: Phosphatidylglycerol cholinephosphohydrolase | Phosphatidylglycerol + H2O ⇌ H+ + Glycerol-3-phosphate + 1,2-Diacyl-sn-glycerol | cytosol | 3.1.4.3 | cmi:CMM_0504 or mab:MAB_0555 or srt:Srot_1710 | -
rxn06087_c: Phosphatidylethanolamine Ethanolaminephosphohydrolase | Phosphatidylethanolamine + H2O ⇌ Phosphoethanolamine + H+ + 1,2-Diacyl-sn-glycerol | cytosol | 3.1.4.3 | cmi:CMM_0504 or mab:MAB_0555 or srt:Srot_1710 | -
rxn33398_c: Sn-Glycero-3-Phosphocholine Glycerophosphohydrolase | Glycerophosphocholine + H2O → Choline + H+ + Glycerol-3-phosphate | cytosol | 3.1.4.2, 3.1.4.46 | srt:Srot_2962 or srt:Srot_0146 or srt:Srot_2881 or srt:Srot_2066 or srt:Srot_1789 | -
rxn06043_c: CTP:phosphatidate cytidyltransferase | CTP + 1,2-diacyl-sn-glycerol 3-phosphate ⇌ PPi + CDP-diacylglycerol | cytosol | 2.7.7.41 | srt:Srot_2662 | -
rxn06090_c: Phsophatidyl-L-serine carboxy-lyase | ps_BS + H+ ⇌ CO2 + Phosphatidylethanolamine | cytosol | 4.1.1.65 | ttl:TtJL18_0879 or srt:Srot_0401 | -